Citric Acid Cycle in an organism or community that the file does not name
Subsystem of PS_utrecht_gapfilled_RCH2-Succinate (NJPBioInfoProjects/bf768_final_project_psimiae_database), a genome-scale metabolic model of an organism or community that the file does not name. It holds 3 reactions.
The model file names no subsystems; reactions are grouped by the subsystem or pathway that their identifiers have in BiGG, VMH, KEGG or MetaCyc, so a group may be only a fragment of its pathway.

1. fumarate reductase, EC 1.3.99.1
   Fumarate + 2-Demethylmenaquinol 8 → Succinate + 2-Demethylmenaquinone 8  (cytosol)

2. citrate oxaloacetate-lyase (forming acetate from the pro-S carboxymethyl group of citrate), EC 4.1.3.6
   Acetate + Oxaloacetate → Citrate  (cytosol)

3. citrate hydroxymutase, EC 4.2.1.3
   Citrate → Isocitrate  (cytosol)